blankName (bsc-life/mteapy): Fatty acid elongation (odd-chain)
Organism: Homo sapiens
12 reactions and 15 genes.

reaction | equation | compartment | EC | gene rule | PMID
MAR02259 | H+ + heptadecanoyl-CoA + malonyl-CoA => 3-oxononadecanoyl-CoA + CO2 + CoA | cytosol | 2.3.1.199 | ELOVL5 or ELOVL1 or ELOVL4 or ELOVL3 or ELOVL7 or ELOVL6 or ELOVL2 | 10479480
MAR02260 | 3-oxononadecanoyl-CoA + H+ + NADPH => 3-hydroxynonadecanoyl-CoA + NADP+ | cytosol | 1.1.1.330 | HSD17B12 | 10479480
MAR02261 | 3-hydroxynonadecanoyl-CoA => (2E)-nonadecenoyl-CoA + H2O | cytosol | 4.2.1.134 | HACD3 or HIGD2A or HACD1 or HACD4 or HACD2 | 10479480
MAR02262 | (2E)-nonadecenoyl-CoA + H+ + NADPH => NADP+ + nonadecanoyl-CoA | cytosol | 1.3.1.93 | TECR or TECRL | 10479480
MAR02263 | H+ + malonyl-CoA + nonadecanoyl-CoA => 3-oxoheneicosanoyl-CoA + CO2 + CoA | cytosol | 2.3.1.199 | ELOVL5 or ELOVL1 or ELOVL4 or ELOVL3 or ELOVL7 or ELOVL6 or ELOVL2 | 10479480
MAR02264 | 3-oxoheneicosanoyl-CoA + H+ + NADPH => 3-hydroxyheneicosanoyl-CoA + NADP+ | cytosol | 1.1.1.330 | HSD17B12 | 10479480
MAR02265 | 3-hydroxyheneicosanoyl-CoA => (2E)-heneicosenoyl-CoA + H2O | cytosol | 4.2.1.134 | HACD3 or HIGD2A or HACD1 or HACD4 or HACD2 | 10479480
MAR02266 | (2E)-heneicosenoyl-CoA + H+ + NADPH => heneicosanoyl-CoA + NADP+ | cytosol | 1.3.1.93 | TECR or TECRL | 10479480
MAR02267 | H+ + heneicosanoyl-CoA + malonyl-CoA => 3-oxotricosanoyl-CoA + CO2 + CoA | cytosol | 2.3.1.199 | ELOVL5 or ELOVL1 or ELOVL4 or ELOVL3 or ELOVL7 or ELOVL6 or ELOVL2 | 10479480
MAR02268 | 3-oxotricosanoyl-CoA + H+ + NADPH => 3-hydroxytricosanoyl-CoA + NADP+ | cytosol | 1.1.1.330 | HSD17B12 | 10479480
MAR02269 | 3-hydroxytricosanoyl-CoA => (2E)-tricosenoyl-CoA + H2O | cytosol | 4.2.1.134 | HACD3 or HIGD2A or HACD1 or HACD4 or HACD2 | 10479480
MAR02270 | (2E)-tricosenoyl-CoA + H+ + NADPH => NADP+ + tricosanoyl-CoA | cytosol | 1.3.1.93 | TECR | 10479480

Genes: ELOVL5, ELOVL1, ELOVL4, ELOVL3, ELOVL7, ELOVL6, ELOVL2, HSD17B12, HACD3, HIGD2A, HACD1, HACD4, HACD2, TECR, TECRL